One subsystem of Model Exported from COBRA Toolbox (emilpaulitz/PCM), a genome-scale metabolic model of an organism or community that the file does not name: 5 reactions and 9 genes.

1. Phosphoglucomutase, EC 5.4.2.2
   beta-D-glucose 6-phosphate ⇌ Glucose 1-phosphate  (chloroplast)
   Genes: ATBay_0_5G50540

2. G1P adenylyltransferase, EC 2.7.7.27
   Adenosine 5-triphosphate + H+, proton + Glucose 1-phosphate → Diphosphate, Pyrophosphate + ADP-Glucose  (chloroplast)
   Genes: (ATBay_0_1G14530 and ATBay_0_2G21540) or (ATBay_0_1G14530 and ATBay_0_5G26780) or (ATBay_0_2G21540 and ATBay_0_5G47230) or (ATBay_0_5G26780 and ATBay_0_5G47230) or (ATBay_0_1G14530 and At1g27680) or (ATBay_0_5G47230 and At1g27680)

3. starch synthase, EC 2.4.1.21
   H2O, water + ADP-Glucose → Adenosine 5-diphosphate + H+, proton + Starch, X+1 glucose units  (chloroplast)
   Genes: ATBay_0_3G10200 or ATBay_0_4G25440 or ATBay_0_5G30990

4. starch synthase, EC 2.4.1.21
   ADP-Glucose + Starch, X+1 glucose units → Adenosine 5-diphosphate + H+, proton + Starch, X+2 glucose units  (chloroplast)
   Genes: ATBay_0_3G10200 or ATBay_0_4G25440 or ATBay_0_5G30990

5. starch synthase, EC 2.4.1.21
   ADP-Glucose + Starch, X+2 glucose units → Adenosine 5-diphosphate + H+, proton + Starch, X+3 glucose units  (chloroplast)
   Genes: ATBay_0_3G10200 or ATBay_0_4G25440 or ATBay_0_5G30990

Genes: ATBay_0_5G50540, ATBay_0_1G14530, ATBay_0_2G21540, ATBay_0_5G26780, ATBay_0_5G47230, At1g27680, ATBay_0_3G10200, ATBay_0_4G25440, ATBay_0_5G30990

Subsystem: starch synthesis